Fatty acid degradation in Wolinella succinogenes (strain ATCC 29543 / DSM 1740 / LMG 7466 / NCTC 11488 / FDC 602W)
Subsystem of Path2Models BMID000000141982, a genome-scale metabolic model of Wolinella succinogenes (strain ATCC 29543 / DSM 1740 / LMG 7466 / NCTC 11488 / FDC 602W). It holds 1 reaction and 1 gene.
The model assigns no subsystems; reactions are grouped by the KEGG pathway of their KEGG reaction, so a group may be only a fragment of its pathway. Arrows are two-way because the pipeline did not curate directions.

reaction | equation | compartment | EC | gene rule | PMID
MNXR2003_i: Palmitate:CoA ligase (AMP-forming) | diphosphate(3-) + AMP + palmitoyl-CoA <-> palmitate + CoA + ATP | intracellular | 6.2.1.12, 6.2.1.3 | WS0237 | -